filtered-Reactions.tbl (DriesClose/Validation-PaRMMoSaHN): PWY-8148
Organism: an organism or community that the file does not name
6 reactions and 1 gene.

- ATP + NAD => H+ + ADP + NADP in the cytosol. ATP:NAD+ 2'-phosphotransferase (EC 2.7.1.23), encoded by MAHDIM_02465.
- NAD + GTP => H+ + NADP + GDP in the cytosol. NAD kinase (GTP) (EC 2.7.1.23), encoded by MAHDIM_02465.
- NAD + dATP => H+ + NADP + dADP in the cytosol. NAD kinase (dATP) (EC 2.7.1.23), encoded by MAHDIM_02465.
- NAD + dGTP => H+ + NADP + dGDP in the cytosol. NAD kinase (dGTP) (EC 2.7.1.23), encoded by MAHDIM_02465.
- NAD + dCTP => H+ + NADP + dCDP in the cytosol. NAD kinase (dCTP) (EC 2.7.1.23), encoded by MAHDIM_02465.
- NAD + TTP => H+ + NADP + dTDP in the cytosol. NAD kinase (dTTP) (EC 2.7.1.23), encoded by MAHDIM_02465.